One subsystem of E_lenta (behzadk/ParaGEM), a genome-scale metabolic model of an organism or community that the file does not name: 10 reactions and 10 genes.
The model file names no subsystems; reactions are grouped by the subsystem or pathway that their identifiers have in BiGG, VMH, KEGG or MetaCyc, so a group may be only a fragment of its pathway.

1. Citramalate synthase
   Acetyl-CoA + H2O + Pyruvate → CoA + H+ + Citramalate  (cytosol)
   Genes: ACV54370_1

2. Citramalate dehydratase
   Citramalate ⇌ H2O + Citraconate  (cytosol)

3. 3-methylmalate hydratase, EC 4.2.1.35
   H2O + Citraconate ⇌ D-erythro-3-Methylmalate  (cytosol)

4. 3-methylmalate dehydrogenase, EC 1.1.1
   NAD+ + D-erythro-3-Methylmalate → H+ + NADH + 2-methyl-3-oxosuccinate  (cytosol)
   Genes: ACV54570_1

5. 2-methyl-3-oxosuccinate decarboxylation, EC 4.1.1.3
   H+ + 2-methyl-3-oxosuccinate → 2-Oxobutanoate + CO2  (cytosol)
   Genes: none (spontaneous)

6. Phenylacetate-CoA ligase (hydroxyphenylacetate), EC 6.2.1.-
   ATP + CoA + 4-Hydroxyphenylacetate → AMP + Diphosphate + 4 Hydroxyphenylacetyl CoA C29H42N7O18P3S  (cytosol)
   Genes: ACV54054_1 or ACV55546_1 or ACV55553_1

7. Phenylacetate-CoA ligase (indoleacetate)
   ATP + CoA + Indole 3 acetate → AMP + Diphosphate + S-2-(indol-3-yl)acetyl-CoA  (cytosol)
   Genes: ACV54054_1 or ACV55546_1 or ACV55553_1

8. Pyridoxal-5-phosphate synthase
   Glyceraldehyde 3-phosphate + L-Glutamine + Alpha-D-Ribose 5-phosphate → L-Glutamate + H+ + 3 H2O + Phosphate + Pyridoxal 5'-phosphate  (cytosol)
   Genes: ACV55080_1 and ACV55081_1

9. Ornithine transacetylase, EC 2.3.1.35
   N2-Acetyl-L-ornithine + L-Glutamate ⇌ N-Acetyl-L-glutamate + Ornithine  (cytosol)
   Genes: ACV54027_1 or ACV54963_1 or ACV56301_1

10. Phosphoserine:homoserine phosphotransferase
   L-Homoserine + O-Phospho-L-serine → O-Phospho-L-homoserine + L-Serine  (cytosol)

Subsystem: Amino Acid Metabolism